2702.269 (emmamglass/bacterialvaginosis_interactions): Ubiquinone and other terpenoid-quinone biosynthesis
Organism: Gardnerella vaginalis
7 reactions and 4 genes.
The model file names no subsystems; reactions are grouped by the subsystem or pathway that their identifiers have in BiGG, VMH, KEGG or MetaCyc, so a group may be only a fragment of its pathway.
The model names genes by KEGG entries, such as mbar:MSBR2_2594. These are probably homologs, not this organism's own genes.

1. R08774 (rxn15783_c), EC 2.1.1.201
   2-Polyprenyl-6-methoxy-1,4-benzoquinone + S-Adenosyl-L-methionine <=> 2-Polyprenyl-3-methyl-6-methoxy-1,4-benzoquinone + S-Adenosyl-homocysteine + H+  (cytosol)
   Genes: mbar:MSBR2_2594

2. S-Adenosyl-L-Methione:Demethylmenaquinone Methyltransferase (rxn06831_c), EC 2.1.1.163
   2dmmq7 + S-Adenosyl-L-methionine <=> mql7 + S-Adenosyl-homocysteine + H+  (cytosol)
   Genes: mbar:MSBR2_2594

3. S-adenosyl-L-methione:demethylmenaquinol methyltransferase (rxn16584_c), EC 2.1.1.163
   Demethylmenaquinol + S-Adenosyl-L-methionine <=> Menaquinol + S-Adenosyl-homocysteine + H+  (cytosol)
   Genes: mbar:MSBR2_2594

4. rxn03397_c, EC 2.1.1.201
   2-Octaprenyl-6-methoxy-1,4-benzoquinone + S-Adenosyl-L-methionine => 2-Octaprenyl-3-methyl-6-methoxy-1,4-benzoquinone + S-Adenosyl-homocysteine + H+  (cytosol)
   Genes: mbar:MSBR2_2594

5. rxn04673 (rxn04673_c), EC 2.5.1.-
   1-4-Dihydroxy-2-naphthoate + Phytyl diphosphate => Demethylphylloquinone + CO2 + PPi + 2 H+  (cytosol)
   Genes: gvg:HMPREF0421_20560

6. rxn04674 (rxn04674_c), EC 2.1.1.163
   Demethylphylloquinone + S-Adenosyl-L-methionine => Vitamin K1 + S-Adenosyl-homocysteine + H+  (cytosol)
   Genes: mbar:MSBR2_2594

7. Tyrosine Transaminase (rxn37937_c), EC 2.6.1.1, 2.6.1.5, 2.6.1.57
   L-Tyrosine + 2-Oxoglutarate <=> L-Glutamate + p-hydroxyphenylpyruvate  (cytosol)
   Genes: gvg:HMPREF0421_20325 or gvg:HMPREF0421_21299